One subsystem of iYO844 (felipeg210303/GEMcompare), a genome-scale metabolic model of an organism or community that the file does not name: 46 reactions and 38 genes.
The model file names no subsystems; reactions are grouped by the subsystem or pathway that their identifiers have in BiGG, VMH, KEGG or MetaCyc, so a group may be only a fragment of its pathway.

1. phosphoglucomutase, EC 5.4.2.2, 5.4.2.5, 5.4.2.8
   g1p ⇌ g6p  (cytoplasm)
   Genes: BG12704

2. mannitol-1-phosphate 5-dehydrogenase, EC 1.1.1.17
   mnl1p + nad ⇌ f6p + h + nadh  (cytoplasm)
   Genes: BG11216

3. mannose-6-phosphate isomerase, EC 5.3.1.8
   man6p ⇌ f6p  (cytoplasm)
   Genes: BG13177 or BG10454

4. lactase, EC 3.2.1.108, 3.2.1.23
   h2o + lcts → gal + glc-D  (cytoplasm)
   Genes: BG12439

5. xylose isomerase, EC 5.3.1.5
   glc-D ⇌ fru  (cytoplasm)
   Genes: BG10806

6. galactarate dehydratase, EC 4.2.1.42
   galctr-D → 5d4dglcr + h2o  (cytoplasm)
   Genes: BG11163

7. 5-dehydro-4-deoxyglucarate aldolase, EC 4.1.2.20
   5d4dglcr → 2h3opp + pyr  (cytoplasm)

8. glucarate dehydratase, EC 4.2.1.40
   glcr → 5d4dglcr + h2o  (cytoplasm)
   Genes: BG11161

9. N-acetylglucosamine-6-phosphate deacetylase, EC 3.5.1.25
   acgam6p + h2o → ac + gam6p  (cytoplasm)
   Genes: BG12630

10. glucosamine-6-phosphate deaminase, EC 3.5.99.6
   gam6p + h2o → f6p + nh4  (cytoplasm)
   Genes: BG12631 or BG12746

11. altronate hydrolase, EC 4.2.1.7
   altrn → 2ddglcn + h2o  (cytoplasm)
   Genes: BG13213

12. 2-dehydro-3-deoxygluconokinase, EC 2.7.1.178, 2.7.1.45
   2ddglcn + atp → 2ddg6p + adp + h  (cytoplasm)
   Genes: BG11397

13. glucuronate isomerase (D-glucuronate), EC 5.3.1.12
   glcur ⇌ fruur  (cytoplasm)
   Genes: BG13204

14. Mannonate oxidoreductase, EC 1.1.1.57
   mana + nad ⇌ fruur + h + nadh  (cytoplasm)

15. D-mannonate hydrolyase, EC 4.2.1.8
   mana → 2ddglcn + h2o  (cytoplasm)
   Genes: BG13208

16. glucuronate isomerase (D-galacturonate), EC 5.3.1.12
   galur ⇌ tagur  (cytoplasm)
   Genes: BG13204

17. Maltodextrin glucosidase (maltoheptaose), EC 3.2.1.20
   h2o + malthp → glc-D + malthx  (cytoplasm)
   Genes: BG12421

18. Maltodextrin glucosidase (maltohexaose), EC 3.2.1.20
   h2o + malthx → glc-D + maltpt  (cytoplasm)
   Genes: BG12421

19. Maltodextrin glucosidase (maltopentaose), EC 3.2.1.20, 3.2.1.74
   h2o + maltpt → glc-D + maltttr  (cytoplasm)
   Genes: BG12421

20. Maltodextrin glucosidase (maltotetraose)
   h2o + maltttr → glc-D + malttr  (cytoplasm)
   Genes: BG12421

21. Maltodextrin glucosidase (maltotriose), EC 3.2.1.20
   h2o + malttr → glc-D + malt  (cytoplasm)
   Genes: BG12421

22. Galactitol-1-phosphate dehydrogenase, EC 1.1.1.251, 1.1.1.
   galt1p + nad ⇌ h + nadh + tag6p-D  (cytoplasm)
   Genes: BG13207

23. Phosphofructokinase, EC 2.7.1.11, 2.7.1.144, 2.7.1.56
   atp + tag6p-D → adp + h + tagdp-D  (cytoplasm)
   Genes: BG12644

24. Tagatose-bisphosphate aldolase, EC 4.1.2.40
   tagdp-D ⇌ dhap + g3p  (cytoplasm)

25. Rhamnulose-1-phosphate aldolase, EC 4.1.2.19
   rml1p ⇌ dhap + lald-L  (cytoplasm)

26. lactaldehyde dehydrogenase, EC 1.2.1.22
   h2o + lald-L + nad → 2 h + lac-L + nadh  (cytoplasm)
   Genes: BG11903 or BG11355 or BG12582

27. UDPglucose 4-epimerase, EC 5.1.3.2
   udpg ⇌ udpgal  (cytoplasm)
   Genes: BG11837

28. 2-methylcitrate synthase, EC 2.3.3.5
   h2o + oaa + ppcoa → 2mcit + coa + h  (cytoplasm)
   Genes: BG11322

29. beta-fructofuranosidase, EC 3.2.1.26
   h2o + suc6p → fru + g6p  (cytoplasm)
   Genes: BG10596

30. alpha-amylase
   starch → dextrin  (extracellular)
   Genes: BG10473

31. Arbutin 6-phosphate glucohydrolase, EC 3.2.1.86
   arbt6p + h2o → g6p + hqn  (cytoplasm)
   Genes: BG11203 or BG11350

32. aldehyde dehydrogenase (acetaldehyde, NAD), EC 1.2.1.3, 1.2.1.5
   acald + h2o + nad → ac + 2 h + nadh  (cytoplasm)
   Genes: BG11903 or BG11355 or BG12582

33. aldehyde dehydrogenase (butanal, NAD)
   btal + h2o + nad → but + 2 h + nadh  (cytoplasm)
   Genes: BG12582 or BG11355 or BG11903

34. L-arabinose isomerase, EC 5.3.1.4, 5.3.1.5
   arab-L ⇌ rbl-L  (cytoplasm)
   Genes: BG11904

35. a-galactosidase (melibiose), EC 3.2.1.22
   h2o + melib → gal + glc-D  (cytoplasm)
   Genes: BG12615

36. glycerol kinase, EC 2.7.1.30
   atp + glyc → adp + glyc3p + h  (cytoplasm)
   Genes: BG10187

37. phosphoglycolate phosphatase, EC 3.1.3.18
   2pglyc + h2o → glyclt + pi  (cytoplasm)
   Genes: BG11601

38. phosphomannomutase, EC 5.4.2.8
   man1p ⇌ man6p  (cytoplasm)
   Genes: BG10189

39. L-ribulose-phosphate 4-epimerase, EC 5.1.3.4
   ru5p-L ⇌ xu5p-D  (cytoplasm)
   Genes: BG11906

40. trehalose-6-phosphate hydrolase, EC 3.2.1.122, 3.2.1.93
   h2o + tre6p → g6p + glc-D  (cytoplasm)
   Genes: BG11010

41. xylose isomerase, EC 5.3.1.5
   xyl-D ⇌ xylu-D  (cytoplasm)
   Genes: BG10806

42. xylulokinase, EC 2.7.1.17
   atp + xylu-D → adp + h + xu5p-D  (cytoplasm)
   Genes: BG10807

43. L-rhamnose isomerase, EC 5.3.1.14
   rmn ⇌ rml  (cytoplasm)
   Genes: BG12387

44. rhamnulokinase, EC 2.7.1.5
   atp + rml → adp + h + rml1p  (cytoplasm)
   Genes: BG12385

45. phosphopentomutase, EC 5.4.2, 5.4.2.2, 5.4.2.7
   r1p ⇌ r5p  (cytoplasm)
   Genes: BG11331

46. phosphopentomutase (deoxyribose), EC 5.4.2.7
   2dr1p ⇌ 2dr5p  (cytoplasm)
   Genes: BG11331

Subsystem: Alternate Carbon Metabolism